One subsystem of AGORA2 Acinetobacter baumannii ABNIH4, a genome-scale metabolic model of Acinetobacter baumannii ABNIH4, version 2.01: 156 reactions and 105 genes.

- ATP + H2O => ADP + H+ + phosphate in the cytosol. Demand for ATP, Cytosolic, no gene assigned. MetaNetX MNXR892.
- => DNA replication in the cytosol. DNA replication, encoded by unknown gene and ABNIH4_RS27555 and ABNIH4_RS25575 and unknown gene and ABNIH4_RS25635 and ABNIH4_RS25565 and ABNIH4_RS24500 and unknown gene and ABNIH4_RS28315 and ABNIH4_RS23630 and ABNIH4_RS21775 and ABNIH4_RS28030 and ABNIH4_RS24685 and ABNIH4_RS27200 and ABNIH4_RS25630 and ABNIH4_RS37475 and ABNIH4_RS37470 and (ABNIH4_RS37020 or ABNIH4_RS32850) and unknown genes and ABNIH4_RS37485 and ABNIH4_RS38200 and ABNIH4_RS28105.
- => Protein biosynthesis in the cytosol. Protein biosynthesis, encoded by ABNIH4_RS31870 and ABNIH4_RS24355 and ABNIH4_RS34830 and ABNIH4_RS29615 and ABNIH4_RS31855 and ABNIH4_RS31845 and ABNIH4_RS28610 and ABNIH4_RS31825 and ABNIH4_RS31585 and ABNIH4_RS22405 and ABNIH4_RS37535 and ABNIH4_RS31810 and ABNIH4_RS23940 and ABNIH4_RS31890 and ABNIH4_RS38610 and ABNIH4_RS31905 and ABNIH4_RS29485 and ABNIH4_RS28660 and ABNIH4_RS27605 and (ABNIH4_RS27300 or ABNIH4_RS26505) and ABNIH4_RS25470 and ABNIH4_RS29610 and ABNIH4_RS37065 and unknown gene and ABNIH4_RS31865 and ABNIH4_RS28040 and ABNIH4_RS39465 and ABNIH4_RS27160 and ABNIH4_RS31815 and ABNIH4_RS37465 and ABNIH4_RS31860 and ABNIH4_RS28640 and ABNIH4_RS32815 and ABNIH4_RS31830 and ABNIH4_RS37275 and ABNIH4_RS31840 and ABNIH4_RS31780 and ABNIH4_RS31880 and ABNIH4_RS25655 and ABNIH4_RS23935 and ABNIH4_RS31215 and ABNIH4_RS28700 and ABNIH4_RS31820 and ABNIH4_RS28235 and ABNIH4_RS31790 and ABNIH4_RS39455 and ABNIH4_RS23330 and ABNIH4_RS36290 and ABNIH4_RS31795 and ABNIH4_RS35075 and ABNIH4_RS31785 and ABNIH4_RS23930 and ABNIH4_RS31805 and ABNIH4_RS29620 and ABNIH4_RS39460 and ABNIH4_RS31895 and ABNIH4_RS31800 and ABNIH4_RS28665 and ABNIH4_RS31850 and unknown gene and ABNIH4_RS28635 and ABNIH4_RS31915 and ABNIH4_RS38615 and ABNIH4_RS31580 and ABNIH4_RS28230 and ABNIH4_RS37150 and ABNIH4_RS27870 and ABNIH4_RS37135 and ABNIH4_RS31200 and ABNIH4_RS24225 and ABNIH4_RS26725 and ABNIH4_RS31875 and ABNIH4_RS31835 and ABNIH4_RS27600 and ABNIH4_RS37130 and ABNIH4_RS31900 and ABNIH4_RS28980.
- => RNA transcription in the cytosol. RNA transcription, encoded by ABNIH4_RS26035 and unknown gene and ABNIH4_RS31910 and ABNIH4_RS39475 and ABNIH4_RS27045 and ABNIH4_RS39470 and ABNIH4_RS29565 and ABNIH4_RS31205 and unknown gene and ABNIH4_RS37460 and ABNIH4_RS37195 and unknown gene and ABNIH4_RS29895.
Boundary reactions, cytosol, leaves the system: 4-Hydroxy-benzyl alcohol; 5-deoxyribose; 5-Methylthio-D-ribose; S-Adenosyl-4-methylthio-2-oxobutanoate; Sodium; Biotin; 5-Deoxyadenosine; [ThiS protein].
Boundary reactions, extracellular space, both ways: 2-Hydroxyphenylacetate; 4-Aminobutanoate; 4-hydroxyphenylacetate; 7-Aminoclonazepam; Malonate; L-cysteate(1-); Acetate; Acetoacetate; Acetaldehyde; N-acetyl-D-glucosamine; Adenine; Adenosylcobalamin; 2-Oxoglutarate; D-alanine; L-alanine; L-alanyl-L-aspartate; L-alanyl-L-glutamine; L-alanyl-L-glutamate; L-alanylglycine; L-alanyl-L-histidine; L-alanyl-L-leucine; L-alanyl-L-threonine; Allantoin; 7-Amino Nitrozepam; Arbutin; L-arginine; L-aspartate; (R)-3-hydroxybutyrate; Butyrate; butanesulfonate; calcium(2+); Cob(I)alamin; Cob(II)alamin; Cadmium; L-cysteinylglycine; Chloramphenicol; Choline; Citrate; Chloride; Carbon dioxide; Co2+; cytosine; Cu2+; Cyanate; Clonazepam; ethanesulfonate; Ethanol; Fe2+; Fe3+; Ferrichrome; D-Fructose; Fumarate; D-Galactonate; galactitol; D-Glucosamine; glycolaldehyde; D-glucose; L-glutamate; Glycine; Glycyl-L-asparagine; Glycyl-L-aspartate; glycine betaine; Gly-Cys; Glycyl-L-glutamine; Glycyl-L-glutamate; Glycylleucine; Glycyl-L-methionine; Glycylphenylalanine; Glycylproline; Glycyl-L-tyrosine; proton; Water; Hexadecanoate (n-C16:0); hexanesulfonate; Hg2+; L-histidine; Hypoxanthine; L-isoleucine; Isethionic acid; potassium; D-lactate; L-lactate; L-leucine; L-lysine; L-malate; Maltose; D-Mannose; methanol; D-Methionine; L-methionine; L-methionyl-L-alanine; L-methionine-R-sulfoxide; L-Methionine Sulfoxide; magnesium; Mn2+; D-Mannitol; 3-(n-Morpholino)Propanesulfonic Acid; Menaquinone 8; methanesulfonate; Sodium; Nicotinate; Nitrosochloramphenicol; Ammonium; Nitrite; Nitrate; Nitrazepam, Benzalin, Neozepam; O2; octadecanoate (n-C18:0); Ornithine; oxalate(2-); phenylacetate; Lead; L-phenylalanine; Protoheme; keto-phenylpyruvate; hydrogenphosphate; Pimelate; (R)-Pantothenate; Diphosphate; L-proline; Riboflavin; Salicin; D-glucitol; D-serine; L-serine; sulfate; Spermidine; Succinate; Sucrose; sulfoacetate; Taurine; Thiamin; Trehalose; L-tryptophan; thiosulfate(2-); tetradecanoate (n-C14:0); L-tyrosine; uracil; L-valine; Xanthine; Zinc.
Boundary reactions, cytosol, both ways: Produced biomass; Sulfur; Thiocarboxy-[ThiS protein].

Subsystem: Exchange/demand reaction